Energy Metabolism in an organism or community that the file does not name
Subsystem of AA5 (Toepfer-Lab/C7-maize-syncom), a genome-scale metabolic model of an organism or community that the file does not name. It holds 3 reactions and 5 genes.
The model file names no subsystems; reactions are grouped by the subsystem or pathway that their identifiers have in BiGG, VMH, KEGG or MetaCyc, so a group may be only a fragment of its pathway.

1. Cytochrome-c oxidase (2 protons translocated) periplasm (CYOO2pp), EC 1.9.3.1
   2 Ferrocytochrome C [cytosol] + 4 H+ [cytosol] + 0.5 O2 [cytosol] => 2 Ferricytochrome c [cytosol] + H2O [cytosol] + 2 H+ [periplasm]

2. Menaquinone cytochrome oxidoreductase (periplasmic) 3 proton translocated / 2e- (CYTMQOR3pp)
   2 Ferricytochrome c [cytosol] + H+ [cytosol] + Menaquinol 8 [cytosol] => 2 Ferrocytochrome C [cytosol] + 3 H+ [periplasm] + Menaquinone 8 [cytosol]
   Genes: WP_034691789.1 and WP_047426932.1

3. Menaquinone:FAD oxidoreductase (FADMQOR)
   FADH2 + Menaquinone 8 => FAD + Menaquinol 8  (cytosol)
   Genes: WP_034692631.1 or WP_034697635.1 or (WP_034692631.1 and WP_034697635.1) or (WP_034692631.1 and WP_034697637.1)